One subsystem of bin12.fa_assembly.RAST.mdl (vicru93/Community-scale-metabolic-modelling-in-AD), a genome-scale metabolic model of an organism or community that the file does not name: 12 reactions.
The model file names no subsystems; reactions are grouped by the subsystem or pathway that their identifiers have in BiGG, VMH, KEGG or MetaCyc, so a group may be only a fragment of its pathway.

1. phosphoenolpyruvate:D-arabinose-5-phosphate C-(1-carboxyvinyl)transferase (phosphate-hydrolysing, 2-carboxy-2-oxoethyl-forming), EC 4.1.2.16, 2.5.1.55
   H2O + Phosphoenolpyruvate + D-Arabinose5-phosphate -> 3-Deoxy-D-manno-octulosonate8-phosphate + Phosphate  (cytosol)

2. 3-Deoxy-D-manno-octulosonate-8-phosphate 8-phosphohydrolase, EC 3.1.3.45
   H2O + 3-Deoxy-D-manno-octulosonate8-phosphate -> KDO + Phosphate  (cytosol)

3. CTP:3-deoxy-D-manno-octulosonate cytidylyltransferase, EC 2.7.7.38
   CTP + KDO -> CMP-KDO + PPi + H+  (cytosol)

4. CMP-3-deoxy-D-manno-oct-2-ulosonate:(KDO)-lipid IVA 3-deoxy-D-manno-oct-2-ulosonate transferase, EC 2.4.99.13
   KDO-lipid IV(A) + CMP-KDO -> CMP + H+ + kdo2-lipid iva  (cytosol)

5. Endotoxin Synthesis (lauroyl transferase), EC 2.3.1.241, 2.3.1.-
   kdo2-lipid iva + Dodecanoyl-ACP -> Lauroyl-KDO2-lipid IV(A) + ACP  (cytosol)

6. CMP-3-deoxy-D-manno-oct-2-ulosonate:lipid IVA 3-deoxy-D-manno-oct-2-ulosonate transferase, EC 2.4.99.12
   CMP-KDO + Lipid IV(A) -> CMP + H+ + KDO-lipid IV(A)  (cytosol)

7. (R)-3-Hydroxytetradecanoly-[acyl-carrier-protein]:UDP-N-acetyl-glucosamine 3-O-(3-hydroxytetradecanoyl)transferase, EC 2.3.1.129
   UDP-N-acetylglucosamine + H+ + HMA -> UDP-3-O-(beta-hydroxymyristoyl)-N-acetylglucosamine + ACP  (cytosol)

8. UDP-3-O-[(3R)-3-hydroxymyristoyl]-N-acetylglucosamine amidohydrolase, EC 3.5.1.108
   UDP-3-O-(beta-hydroxymyristoyl)-N-acetylglucosamine + H2O -> Acetate + UDP-3-O-(beta-hydroxymyristoyl)-D-glucosamine  (cytosol)

9. (3R)-3-hydroxymyristoyl-[acyl-carrier protein]:UDP-3-O-[(3R)-3-hydroxymyristoyl]-alpha-D-glucosamine N-acetyltransferase, EC 2.3.1.191
   UDP-3-O-(beta-hydroxymyristoyl)-D-glucosamine + HMA -> UDP-2,3-bis(3-hydroxytetradecanoyl)glucosamine + ACP  (cytosol)

10. UDP-2,3-bis(3-hydroxytetradecanoyl)glucosamine:2,3-bis-(3-hydroxytetradecanoyl)-alpha-D-glucosaminyl-1-phosphate 2,3-bis(3-hydroxytetradecanoyl)-glucosaminyltransferase, EC 2.4.1.182
   UDP-2,3-bis(3-hydroxytetradecanoyl)glucosamine + Lipid X -> UDP + Lipid A disaccharide  (cytosol)

11. ATP:2,3,2',3'-tetrakis(3-hydroxytetradecanoyl)-D-glucosaminyl-beta-D-1,6-glucosaminyl-alpha-phosphate 4-O'-phosphotransferase, EC 2.7.1.130
   Lipid A disaccharide + ATP -> Lipid IV(A) + ADP + H+  (cytosol)

12. UDP-2,3-bis[(3R)-3-hydroxymyristoyl]-alpha-D-glucosamine 2,3-bis[(3R)-3-hydroxymyristoyl]-beta-D-glucosaminyl 1-phosphate phosphohydrolase, EC 3.6.1.54
   H2O + UDP-2,3-bis(3-hydroxytetradecanoyl)glucosamine -> 2 H+ + UMP + Lipid X  (cytosol)

Subsystem: Lipopolysaccharide biosynthesis